Intracellular demand in an organism or community that the file does not name
Subsystem of ZS_bin_9_pep (JianfengLiu1/Biohydrogen_GEMs_iMeta), a genome-scale metabolic model of an organism or community that the file does not name. It holds 1 reaction.
The model file names no subsystems; reactions are grouped by the subsystem or pathway that their identifiers have in BiGG, VMH, KEGG or MetaCyc, so a group may be only a fragment of its pathway.

Boundary reactions, cytosol, leaves the system: 4-Hydroxy-benzyl alcohol.